A KEGG organism pathway
Organism: Leptotrichia sp. oral taxon 847 (Prokaryotes > Bacteria > Fusobacteriota > Leptotrichia)
Derived from the reference map by orthology, which does not show that the pathway is active here.
Only part of this genome's gene assignments is listed here.

Reactions:
Nicotinate D-ribonucleotide <=> Deamino-NAD+. ATP + Nicotinate D-ribonucleotide <=> Diphosphate + Deamino-NAD+ (R03005, EC 2.7.7.1). Catalysed by HTH-type transcriptional regulator, transcriptional repressor of NAD biosynthesis genes: AXF11_07985, AXF11_08065; bifunctional NMN adenylyltransferase/nudix hydrolase: AXF11_06285.
Deamino-NAD+ => NAD+. ATP + Deamino-NAD+ + Ammonia <=> AMP + Diphosphate + NAD+ (R00189, EC 6.3.1.5). Catalysed by NAD+ synthase: AXF11_06295.
Nicotinate D-ribonucleotide => Nicotinate D-ribonucleoside. Nicotinate D-ribonucleotide + H2O <=> Nicotinate D-ribonucleoside + Orthophosphate (R03346, EC 3.1.3.5). Catalysed by 5'-nucleotidase / UDP-sugar diphosphatase: AXF11_06025.
Nicotinate D-ribonucleoside <=> Nicotinate. Nicotinate D-ribonucleoside + Orthophosphate <=> Nicotinate + alpha-D-Ribose 1-phosphate + H+ (R02295, EC 2.4.2.1). Catalysed by purine-nucleoside phosphorylase: AXF11_01675.
Nicotinamide D-ribonucleotide <=> NAD+. ATP + Nicotinamide D-ribonucleotide <=> Diphosphate + NAD+ (R00137, EC 2.7.7.1). Catalysed by HTH-type transcriptional regulator, transcriptional repressor of NAD biosynthesis genes: AXF11_07985, AXF11_08065; bifunctional NMN adenylyltransferase/nudix hydrolase: AXF11_06285.
NAD+ => NADP+. ATP + NAD+ <=> ADP + NADP+ (R00104, EC 2.7.1.23). Catalysed by NAD+ kinase: AXF11_02035.
NAD+ => Nicotinamide. NAD+ + Histone N6-acetyl-L-lysine + H2O <=> Nicotinamide + Histone-L-lysine + O-Acetyl-ADP-ribose + H+ (R10633, EC 2.3.1.286). Catalysed by NAD-dependent protein deacetylase/lipoamidase: AXF11_07640.
NAD+ => Nicotinamide. NAD+ + Protein N6-acetyl-L-lysine + H2O <=> Nicotinamide + Protein lysine + O-Acetyl-ADP-ribose + H+ (R10634, EC 2.3.1.286). Catalysed by NAD-dependent protein deacetylase/lipoamidase: AXF11_07640.
Nicotinamide D-ribonucleotide => Nicotinamide-beta-riboside. Nicotinamide D-ribonucleotide + H2O <=> Nicotinamide-beta-riboside + Orthophosphate (R02323, EC 3.1.3.5). Catalysed by 5'-nucleotidase / UDP-sugar diphosphatase: AXF11_06025.
Nicotinamide-beta-riboside <=> Nicotinamide. Nicotinamide-beta-riboside + Orthophosphate <=> Nicotinamide + alpha-D-Ribose 1-phosphate (R02294, EC 2.4.2.1). Catalysed by purine-nucleoside phosphorylase: AXF11_01675.
Nicotinamide-beta-riboside => Nicotinamide D-ribonucleotide. ATP + Nicotinamide-beta-riboside <=> ADP + Nicotinamide D-ribonucleotide (R02324, EC 2.7.1.22). Catalysed by HTH-type transcriptional regulator, transcriptional repressor of NAD biosynthesis genes: AXF11_07985, AXF11_08065.

The pathway described above: Nicotinate and nicotinamide metabolism - Leptotrichia sp. oral taxon 847
KEGG pathway lot00760
Class: Metabolism > Metabolism of cofactors and vitamins
